Cardiolipin Biosynthesis CL(14:0(3-OH)/19:0cycw8/14:0(3-OH)/19:0cycw8) (SMP0668878)

Organism: Escherichia coli (strain ATCC 8739 / DSM 1576 / Crooks)
Category: Metabolite Pathway / Metabolic

Summary
Phospholipids are membrane components in E. coli. The major phospholipids of E. coli are phosphatidylethanolamine, phosphatidylglycerol, and cardiolipin. All phospholipids contain sn-glycerol-3-phosphate esterified with fatty acids at the sn-1 and sn-2 positions. The reaction starts from a glycerone phosphate (dihydroxyacetone phosphate) produced in glycolysis. The glycerone phosphate is transformed into an sn-glycerol 3-phosphate (glycerol 3 phosphate) by NADPH-driven glycerol-3-phosphate dehydrogenase. sn-Glycerol 3-phosphate is transformed to a 1-acyl-sn-glycerol 3-phosphate (lysophosphatidic acid). This can be achieved by an sn-glycerol-3-phosphate acyltransferase that interacts either with a long-chain acyl-CoA or with an acyl-[acp]. The 1-acyl-sn-glycerol 3-phosphate is transformed into a 1,2-diacyl-sn-glycerol 3-phosphate (phosphatidic acid) through a 1-acylglycerol-3-phosphate O-acyltransferase. This compound is then converted into a CPD-diacylglycerol through a CTP phosphatidate cytididyltransferase. CPD-diacylglycerol can be transformed either into an L-1-phosphatidylserine or an L-1-phosphatidylglycerol-phosphate through a phosphatidylserine synthase or a phosphatidylglycerophosphate synthase, respectively. The L-1-phosphatidylserine transforms into L-1-phosphatidylethanolamine through a phosphatidylserine decarboxylase. On the other hand, L-1-phosphatidylglycerol-phosphate gets transformed into an L-1-phosphatidyl-glycerol through a phosphatidylglycerophosphatase. These 2 products combine to produce a cardiolipin and an ethanolamine. The L-1 phosphatidyl-glycerol can also interact with cardiolipin synthase resulting in a glycerol and a cardiolipin.

References
PMID 8041620, PMID 9278503, PMID 16738553, PMID 10074094, PMID 6251087, PMID 6997313, PMID 1557036, PMID 2995358, PMID 2002065, PMID 9205837, PMID 3042771, PMID 7610040, PMID 3003065, PMID 8195097, PMID 9097040, PMID 2846511, PMID 8940025